# Phosphatidylethanolamine Biosynthesis PE(22:0/18:4(6Z,9Z,12Z,15Z)) (SMP0131567, PW133235)

Organism: Mus musculus
Category: Metabolite Pathway / Metabolic
Propagated by homology from PW016518

## Summary
Phosphatidylethanolamines (PE) are a class of phospholipids that incorporate a phosphoric acid headgroup into a diacylglycerol backbone. They are the second most abundant phospholipid in eukaryotic cell membranes, and contrary to phosphatidylcholine, it is concentrated with phosphatidylserine in the cell membrane's inner leaflet. In Homo sapiens, there exist two phosphatidylethanolamine biosynthesis pathways. In the visualization, all enzymes that are dark green in colour are membrane-localized. The first pathway synthesizes phosphatidylethanolamine from ethanolamine via the Kennedy pathway. First, the cytosol-localized enzyme choline/ethanolamine kinase catalyzes the conversion of choline into phosphocholine. Second, choline-phosphate cytidylyltransferase, localized to the endoplasmic reticulum membrane, catalyzes the conversion of phosphocholine to CDP-choline. Last, choline/ethanolaminephosphotransferase catalyzes phosphatidylcholine biosynthesis from CDP-choline. It requires either magnesium or manganese ions as cofactors. Phosphatidylethanolamine is also synthesized from phosphatidylserine at the mitochondrial inner membrane by phosphatidylserine decarboxylase. Phosphatidylserine, itself, is synthesized using a base-exchange reaction with phosphatidylcholine. This reaction is catalyzed by phosphatidylserine synthase which is located in the endoplasmic reticulum membrane.

## Reactions among these elements
1. Ethanolamine + Adenosine triphosphate => O-Phosphoethanolamine + Adenosine diphosphate + Hydrogen Ion; enzyme: Choline/ethanolamine kinase (Chka)
2. Cytidine triphosphate + O-Phosphoethanolamine => Pyrophosphate + CDP-ethanolamine; enzyme: Ethanolamine-phosphate cytidylyltransferase (Pcyt2)
3. CDP-ethanolamine + DG(22:0/18:4(6Z,9Z,12Z,15Z)/0:0) => Cytidine monophosphate + PE(22:0/18:4(6Z,9Z,12Z,15Z)); enzyme: Choline/ethanolaminephosphotransferase
4. PC(22:0/18:4(6Z,9Z,12Z,15Z)) + L-Serine => Choline + PS(22:0/18:4(6Z,9Z,12Z,15Z)); enzyme: Phosphatidylserine synthase
5. PS(22:0/18:4(6Z,9Z,12Z,15Z)) => PE(22:0/18:4(6Z,9Z,12Z,15Z)) + Carbon dioxide; enzyme: Phosphatidylserine decarboxylase

## Proteins
Ethanolamine-phosphate cytidylyltransferase (Pcyt2, Q922E4)

## Metabolites
Adenosine diphosphate; Adenosine triphosphate; Carbon dioxide; CDP-ethanolamine; Choline; Cytidine monophosphate; Cytidine triphosphate; DG(22:0/18:4(6Z,9Z,12Z,15Z)/0:0); Ethanolamine; Hydrogen Ion; L-Serine; O-Phosphoethanolamine; PC(22:0/18:4(6Z,9Z,12Z,15Z)); PE(22:0/18:4(6Z,9Z,12Z,15Z)); Phosphatidylcholine; PS(22:0/18:4(6Z,9Z,12Z,15Z)); Pyrophosphate

## References
PMID 9714798, PMID 10706593, PMID 19468303, PMID 15489334, PMID 21183079, PMID 9516423